Organism: Rattus norvegicus
Category: Metabolic

Description:
A triglyceride (TG, triacylglycerol, TAG, or triacylglyceride) is an ester derived from glycerol and three fatty acids. Triglycerides are the main constituents of body fat in humans and other animals, as well as vegetable fat. They are also present in the blood to enable the bidirectional transference of adipose fat and blood glucose from the liver, and are a major component of human skin oils (Wikipedia). De novo biosynthesis of triglycerides is also known as the phosphatidic acid pathway, and it is mainly associated with the liver and adipose tissue. All membrane-localized enzymes are coloured dark green in the image. First, dihydroxyacetone phosphate (or glycerone phosphate) from glycolysis is used by the cytosolic enzyme glycerol-3-phosphate dehydrogenase [NAD(+)] to synthesize sn-glycerol 3-phosphate. Second, the mitochondrial outer membrane enzyme glycerol-3-phosphate acyltransferase esterifies an acyl-group to the sn-1 position of sn-glycerol 3-phosphate to form 1-acyl-sn-glycerol 3-phosphate (lysophosphatidic acid or LPA). The next three steps are localized to the endoplasmic reticulum membrane. The enzyme 1-acyl-sn-glycerol-3-phosphate acyltransferase converts LPA into phosphatidic acid (1,2-diacyl-sn-glycerol 3-phosphate) by esterifying an acyl-group to the sn-2 position of the glycerol backbone. Next, magnesium-dependent phosphatidate phosphatase catalyzes the conversion of phosphatidic acid into diacylglycerol. Last, the enzyme diacylglycerol O-acyltransferase synthesizes triacylglycerol from diacylglycerol and a fatty acyl-CoA.

Proteins:
Glycerol-3-phosphate dehydrogenase [NAD(+)] (Gpd1l, D3ZAP9); Glycerol-3-phosphate acyltransferase 2, mitochondrial (Gpat2, D3ZI76); 1-acylglycerol-3-phosphate O-acyltransferase 1; Lipin 2; Diacylglycerol O-acyltransferase 1 (Dgat1, Q9ERM3)

Metabolites:
Anteisoheptadecanoyl-CoA; Anteisotridecanoyl-CoA; Coenzyme A; DG(i-24:0/a-13:0/0:0); Dihydroxyacetone phosphate; Glycerol 3-phosphate; Hydrogen Ion; Isotetracosanoyl-CoA; LPA(i-24:0/0:0); NAD; NADH; PA(i-24:0/a-13:0); Phosphate; TG(i-24:0/a-13:0/a-17:0); Water

Reactions:
1. NADH + Dihydroxyacetone phosphate + Hydrogen Ion => NAD + Glycerol 3-phosphate; catalysed by Glycerol-3-phosphate dehydrogenase [NAD(+)], cytoplasmic (Gpd1l)
2. Isotetracosanoyl-CoA + Glycerol 3-phosphate => Coenzyme A + LPA(i-24:0/0:0); catalysed by Glycerol-3-phosphate acyltransferase 2, mitochondrial (Gpat2)
3. Transport: LPA(i-24:0/0:0) [Mitochondrial Outer Membrane] => LPA(i-24:0/0:0) [Endoplasmic Reticulum Membrane]
4. Anteisotridecanoyl-CoA + LPA(i-24:0/0:0) => Coenzyme A + PA(i-24:0/a-13:0); catalysed by 1-acylglycerol-3-phosphate O-acyltransferase 1
5. Water + PA(i-24:0/a-13:0) => DG(i-24:0/a-13:0/0:0) + Phosphate; catalysed by Lipin 2
6. Anteisoheptadecanoyl-CoA + DG(i-24:0/a-13:0/0:0) => Coenzyme A + TG(i-24:0/a-13:0/a-17:0); catalysed by Diacylglycerol O-acyltransferase (Dgat1)

Linked pathways:
Glycolysis via Dihydroxyacetone phosphate

Pathway: De Novo Triacylglycerol Biosynthesis TG(i-24:0/a-13:0/a-17:0) (SMP0108092, PW109133)